Hexuronide and Hexuronate Degradation (SMP0440663)

Organism: Vibrio fluvialis I21563
Category: Metabolite Pathway / Metabolic
Propagated by homology from SMP0000854

Description:
Beta-D-glucuronosides, D-glucuronate and D-fructuronate can be used as a source of carbon for E.coli. They are imported into E.coli's periplasmic space by membrane-associated protein (UidC/gusC), and are further imported into cytoplasm by hydrogen symporter. Beta-glucuronides undergoes hydrolysis by beta-D-glucuronidase to form D-glucuronate. D-glucuronate is isomerized by D-glucuronate isomerase to form D-fructuronate. D-fructuronate is further reduced to D-mannonate by D-mannonate oxidoreductase. D-mannonate dehydratase dehydrated to yield 2-dehydro-3-deoxy-D-gluconate. At this point, a common enzyme, 2-keto-3-deoxygluconokinase, phosphorylates 2-dehydro-3-deoxy-D-gluconate to yield 2-dehydro-3-deoxy-D-gluconate-6-phosphate. This product is then process by KHG/KDPG aldolase which in turn produces D-Glyceraldehyde 3-phosphate and Pyruvic Acid which then go into their respective sub pathways: glycolysis and pyruvate dehydrogenase. The pathway can also start from 3 other points: a hydrogen ion symporter (gluconate/fructuronate transporter GntP) of D-fructuronate, a hydrogen ion symporter (Hexuronate transporter) of aldehydo-D-galacturonate that spontaneously turns into D-tagaturonate. This compound can also be obtained by the reaction of aldehydo-L-galactonate with a NAD dependent l-galactonate oxidoreductase resulting in the release of NADH, hydrogen ion. Tagaturonate then undergoes an NADH-dependent reduction to D-altronate through an altronate oxidoreductase. D-altronate undergoes dehydration to yield 2-dehydro-3-deoxy-D-gluconate, the third and last point where the reaction can start from a hydrogen symporter of a 2-dehydro-3-deoy-D-gluconate.